Pyrimidine synthesis in Helicobacter pylori Shi112
Subsystem of AGORA2 Helicobacter pylori Shi112, a genome-scale metabolic model of Helicobacter pylori Shi112, version 2.01. It holds 9 reactions and 12 genes.
Reactions are grouped by the subsystem they have in other AGORA2 strains.

1. Carbamoyl-Phosphate Synthase (Glutamine-Hydrolysing), EC 6.3.5.5
   2 ATP + L-glutamine + Water + Bicarbonate => 2 ADP + Carbamoyl phosphate + L-glutamate + 2 proton + hydrogenphosphate  (cytoplasm)
   Genes: 1163740.3.1250_4.peg or 1163740.3.969_1.peg

2. aspartate carbamoyltransferase, EC 2.1.3.2
   L-aspartate + Carbamoyl phosphate => N-Carbamoyl-L-aspartate + proton + hydrogenphosphate  (cytoplasm)
   Genes: 1163740.3.428_5.peg

3. Dihydroorotase, EC 3.5.2.3
   (S)-dihydroorotate + Water <=> N-Carbamoyl-L-aspartate + proton  (cytoplasm)
   Genes: 1163740.3.841_6.peg

4. CTP Synthase (Glutamine), EC 6.3.4.2
   ATP + L-glutamine + Water + UTP => ADP + CTP + L-glutamate + 2 proton + hydrogenphosphate  (cytoplasm)
   Genes: 1163740.3.410_19.peg

5. dihydoorotic acid dehydrogenase (quinone8), EC 1.3.5.2
   (S)-dihydroorotate + Ubiquinone-8 => Orotate + Ubiquinol-8  (cytoplasm)
   Genes: 1163740.3.501_7.peg

6. Orotidine-5-phosphate pyrophosphate phosphoribosyltransferase, EC 2.4.2.10
   Orotate + 5-Phospho-alpha-D-ribose 1-diphosphate => Orotidine 5-phosphate + Diphosphate  (cytoplasm)
   Genes: 1163740.3.1276_13.peg

7. Orotidine-5-Phosphate Decarboxylase, EC 4.1.1.23
   proton + Orotidine 5-phosphate => Carbon dioxide + UMP  (cytoplasm)
   Genes: 1163740.3.5_14.peg

8. dihydroorotic acid (menaquinone-8), EC 1.3.5.2
   (S)-dihydroorotate + Menaquinone 8 => Menaquinol 8 + Orotate  (cytoplasm)
   Genes: 1163740.3.501_7.peg

9. yUMP synthetase, EC 4.2.1.70
   alpha-D-Ribose 5-phosphate + uracil <=> Water + Pseudouridine 5-phosphate  (cytoplasm)
   Genes: (unknown gene and HPSH112_RS05330) or (HPSH112_RS07285 and unknown genes and (HPSH112_RS03215 or HPSH112_RS01940) and unknown genes

Genes: 1163740.3.428_5.peg, 1163740.3.1250_4.peg, 1163740.3.969_1.peg, 1163740.3.410_19.peg, 1163740.3.501_7.peg, 1163740.3.841_6.peg, 1163740.3.5_14.peg, 1163740.3.1276_13.peg, HPSH112_RS05330, HPSH112_RS07285, HPSH112_RS03215, HPSH112_RS01940